Pathway: Xylene degradation - Virgibacillus sp. SK37
KEGG pathway vir00622
Organism: Virgibacillus sp. SK37 (Prokaryotes > Bacteria > Bacilli > Virgibacillus)
Genes are placed on KEGG's reference pathway by orthology. The organism may not use every step.
Class: Metabolism > Xenobiotics biodegradation and metabolism

[Reactions]
* 4-Methylcatechol => 2-Hydroxy-5-methyl-cis,cis-muconic semialdehyde. 4-Methylcatechol + Oxygen <=> 2-Hydroxy-5-methyl-cis,cis-muconic semialdehyde (R05295, EC 1.13.11.2). Catalysed by catechol 2,3-dioxygenase: X953_15780.
* 2,3-Dihydroxytoluene => 2-Hydroxy-6-keto-2,4-heptadienoate. 2,3-Dihydroxytoluene + Oxygen <=> 2-Hydroxy-6-keto-2,4-heptadienoate (R04089, EC 1.13.11.2). Catalysed by catechol 2,3-dioxygenase: X953_15780.
